One subsystem of KBase model GCF_000016565.1, a genome-scale metabolic model of Ectopseudomonas mendocina ymp: 3 reactions and 3 genes.
The model file names no subsystems; reactions are grouped by the subsystem or pathway that their identifiers have in BiGG, VMH, KEGG or MetaCyc, so a group may be only a fragment of its pathway.

1. 6-Carboxyhexanoyl-CoA:L-alanine C-carboxyhexanoyltransferase (decarboxylating), EC 2.3.1.47
   L-Alanine + H+ + Pimeloyl-CoA → CoA + CO2 + 8-Amino-7-oxononanoate  (cytosol)
   Genes: PMEN_RS20590

2. S-Adenosyl-L-methionine:8-amino-7-oxononanoate aminotransferase, EC 2.6.1.62
   S-Adenosyl-L-methionine + 8-Amino-7-oxononanoate ⇌ 7-8-Diaminononanoate + S-Adenosyl-4-methylthio-2-oxobutanoate  (cytosol)
   Genes: PMEN_RS02065

3. 7,8-Diaminononanoate:carbon-dioxide cyclo-ligase, EC 6.3.3.3
   ATP + CO2 + 7-8-Diaminononanoate → ADP + Phosphate + 3 H+ + Dethiobiotin  (cytosol)
   Genes: PMEN_RS20575

Subsystem: Biotin metabolism